One subsystem of Path2Models BMID000000140644, a genome-scale metabolic model of Alcanivorax borkumensis (strain SK2 / ATCC 700651 / DSM 11573): 1 reaction and 1 gene.
The model assigns no subsystems; reactions are grouped by the KEGG pathway of their KEGG reaction, so a group may be only a fragment of its pathway. Arrows are two-way because the pipeline did not curate directions.

1. R05398, EC 1.3.-.-
   2 H(+) + 1-chloro-2,2-bis(4'-chlorophenyl)ethylene + 2 e(-) <=> 1-chloro-2,2-bis(4-chlorophenyl)ethane  (intracellular)
   Genes: ABO_0114

Subsystem: DDT degradation